One subsystem of gapfilled_cpd00034_c0 (C-CoMP-STC/GEM-mit1002), a genome-scale metabolic model of an organism or community that the file does not name: 3 reactions and 3 genes.
The model file names no subsystems; reactions are grouped by the subsystem or pathway that their identifiers have in BiGG, VMH, KEGG or MetaCyc, so a group may be only a fragment of its pathway.

1. ATP:D-ribulose-5-phosphate 1-phosphotransferase, EC 2.7.1.19
   ATP + D-Ribulose5-phosphate → ADP + H+ + D-Ribulose 1,5-bisphosphate  (cytosol)
   Genes: 3845

2. Sedoheptulose 1,7-bisphosphate D-glyceraldehyde-3-phosphate-lyase, EC 4.1.2.-, 4.1.2.13
   Sedoheptulose 1,7-bisphosphate ⇌ Glycerone-phosphate + D-Erythrose4-phosphate  (cytosol)
   Genes: 842

3. D-Fructose 6-phosphate:D-glyceraldehyde-3-phosphate glycolaldehyde transferase, EC 2.2.1.1
   D-fructose-6-phosphate + Glyceraldehyde3-phosphate ⇌ D-Xylulose5-phosphate + D-Erythrose4-phosphate  (cytosol)
   Genes: 839

Genes: 3845, 842, 839

Subsystem: Carbon fixation in photosynthetic organisms